# Nitrogen cycle - Neisseria meningitidis H44/76 (serogroup B)
KEGG pathway nmh01310
Organism: Neisseria meningitidis H44/76 (serogroup B) (Prokaryotes > Bacteria > Betaproteobacteria > Neisseria)
Projected from a reference pathway through KEGG orthologs, so not all of it need apply to this organism.
Class: Pathway map

Reactions
* Nitrite => Nitric oxide. Nitric oxide + H2O + Ferricytochrome c <=> Nitrite + Ferrocytochrome c + H+ (R00783, EC 1.7.2.1). Catalysed by nitrite reductase (NO-forming): aniA (NMBH4476_0603).
* Nitrite => Nitric oxide. Nitric oxide + H2O + Oxidized azurin <=> Nitrite + Reduced azurin + H+ (R00785, EC 1.7.2.1). Catalysed by nitrite reductase (NO-forming): aniA.
* Nitric oxide => Nitrous oxide. 2 Nitric oxide + 2 Ferrocytochrome c + 2 H+ <=> Nitrous oxide + 2 Ferricytochrome c + H2O (R00294, EC 1.7.2.5). Catalysed by nitric oxide reductase subunit B: NMBH4476_0604.
